EMBL GEMs Pseudomonas putida KT2440: Vitamins and Cofactor Biosynthesis
Organism: Pseudomonas putida KT2440
7 reactions and 5 genes.
The model file names no subsystems; reactions are grouped by the subsystem or pathway that their identifiers have in BiGG, VMH, KEGG or MetaCyc, so a group may be only a fragment of its pathway.

reaction | equation | compartment | EC | gene rule | PMID
ACPS: Acyl Carrier Protein Synthase | CoA + H2O → 2 H+ + Pantetheine 4'-phosphate + Adenosine 3',5'-bisphosphate | cytosol | 3.6.1.- | NP_743611.1 | -
CPPPGOAN2: Oxygen Independent coproporphyrinogen-III oxidase | 2 S-Adenosyl-L-methionine + Coproporphyrinogen III + 2 NADPH + 2 Ferredoxin (oxidized form 4:2) → 2 CO2 + 2 5'-Deoxyadenosine + 2 H+ + 2 L-Methionine + 2 NADP+ + Protoporphyrinogen IX + 2 Ferredoxin (reduced form 4:2) | cytosol | - | NP_745911.1 | -
HMPK2: Hydroxymethylpyrimidine kinase (CTP) | 4-Amino-5-hydroxymethyl-2-methylpyrimidine + CTP → 4-Amino-2-methyl-5-phosphomethylpyrimidine + CDP + H+ | cytosol | - | NP_746888.1 | -
HMPK3: Hydroxymethylpyrimidine kinase (UTP) | 4-Amino-5-hydroxymethyl-2-methylpyrimidine + UTP → 4-Amino-2-methyl-5-phosphomethylpyrimidine + H+ + UDP | cytosol | - | NP_746888.1 | -
HMPK4: Hydroxymethylpyrimidine kinase (GTP) | 4-Amino-5-hydroxymethyl-2-methylpyrimidine + GTP → 4-Amino-2-methyl-5-phosphomethylpyrimidine + GDP + H+ | cytosol | - | NP_746888.1 | -
MTHFR: 5,10-methylenetetrahydrofolate reductase (FADH2) | FADH2 + H+ + 5,10-Methylenetetrahydrofolate → 5-Methyltetrahydrofolate + FAD | cytosol | 1.7.99.5 | NP_744920.1 | -
PPNCL: Phosphopantothenate-cysteine ligase | D-4'-Phosphopantothenate + CTP + L-Cysteine → N-((R)-4-Phosphopantothenoyl)-L-cysteine + CDP + H+ + Phosphate | cytosol | 6.3.2.5 | NP_747386.1 | -

Genes: NP_743611.1, NP_745911.1, NP_746888.1, NP_744920.1, NP_747386.1